One subsystem of Gluconobacter oxydans 621H SEED model (ModelSEED/ProjectNotebooks), a genome-scale metabolic model of Gluconobacter oxydans 621H: 5 reactions and 7 genes.

1. Acetaldehyde:NAD+ oxidoreductase, EC 1.2.1.3
   H2O + NAD + Acetaldehyde => NADH + Acetate + 2 H+  (cytosol)
   Genes: peg.2309

2. acetyl-CoA:enzyme N6-(dihydrolipoyl)lysine S-acetyltransferase, EC 2.3.1.12
   Acetyl-CoA + Dihydrolipoamide <=> CoA + S-Acetyldihydrolipoamide  (cytosol)
   Genes: peg.2225

3. 2-(alpha-Hydroxyethyl)thiamine diphosphate:lipoamide, EC 1.2.4.1
   Lipoamide + 2-Hydroxyethyl-ThPP <=> TPP + S-Acetyldihydrolipoamide  (cytosol)
   Genes: peg.2223 and peg.2224

4. pyruvate:thiamin diphosphate acetaldehydetransferase, EC 1.2.4.1
   Pyruvate + TPP + H+ => CO2 + 2-Hydroxyethyl-ThPP  (cytosol)
   Genes: peg.1051 or (peg.1057 and peg.1058) or (peg.2223 and peg.2224)

5. rxn00544, EC 4.1.1.1
   TPP + Acetaldehyde <=> 2-Hydroxyethyl-ThPP  (cytosol)
   Genes: peg.1051

Subsystem: Pyruvate metabolism II: acetyl-CoA, acetogenesis from pyruvate